One subsystem of Lactobacillus rhamnosus strain LRB (Tjmoutinho/Lactobacillus), a genome-scale metabolic model of Lacticaseibacillus rhamnosus: 12 reactions and 9 genes.
The model file names no subsystems; reactions are grouped by the subsystem or pathway that their identifiers have in BiGG, VMH, KEGG or MetaCyc, so a group may be only a fragment of its pathway.

1. ATP:L-glutamate 5-phosphotransferase, EC 2.7.2.11
   ATP + L-Glutamate <-> ADP + L-Glutamyl 5-phosphate  (cytosol)
   Genes: 47715_._206_._peg_._2175

2. L-glutamate-5-semialdehyde:NADP+ 5-oxidoreductase (phosphorylating), EC 1.2.1.41
   NADPH + H+ + L-Glutamyl 5-phosphate -> NADP + Phosphate + L-Glutamate5-semialdehyde  (cytosol)
   Genes: 47715_._206_._peg_._2174

3. L-glutamate 5-semialdehyde dehydratase (spontaneous)
   L-Glutamate5-semialdehyde -> H2O + H+ + 1-Pyrroline-5-carboxylate  (cytosol)

4. L-Proline:NADP+ 5-oxidoreductase, EC 1.5.1.2
   NADP + L-Proline <-> NADPH + 2 H+ + 1-Pyrroline-5-carboxylate  (cytosol)
   Genes: 47715_._206_._peg_._1633

5. L-Proline:NAD+ 5-oxidoreductase, EC 1.5.1.2
   NAD + L-Proline <-> NADH + 2 H+ + 1-Pyrroline-5-carboxylate  (cytosol)
   Genes: 47715_._206_._peg_._1633

6. L-Ornithine:2-oxo-acid aminotransferase, EC 2.6.1.13
   L-Glutamate + L-Glutamate5-semialdehyde -> 2-Oxoglutarate + Ornithine  (cytosol)

7. L-ornithine carboxy-lyase (putrescine-forming), EC 4.1.1.17
   Ornithine + H+ -> CO2 + Putrescine  (cytosol)
   Genes: (47715_._206_._peg_._1449 or 47715_._206_._peg_._1450) or 47715_._206_._peg_._2928

8. L-Arginine:4-aminobutanoate amidinotransferase, EC 2.1.4.1
   L-Arginine + GABA <-> Ornithine + 4-Guanidinobutanoate  (cytosol)
   Genes: 47715_._206_._peg_._2537

9. gamma-glutamyl-gamma aminobutyric acid dehydrogenase, EC 1.2.1.-
   H2O + NADP + gamma-glutamyl-gamma-butyraldehyde -> NADPH + 2 H+ + gamma-Glutamyl-GABA  (cytosol)
   Genes: 47715_._206_._peg_._2931

10. 4-Guanidinobutanamide amidohydrolase, EC 3.5.1.4
   H2O + 4-Guanidinobutanamide -> NH3 + 4-Guanidinobutanoate  (cytosol)
   Genes: 47715_._206_._peg_._2778

11. 4-aminobutanal:NAD+ 1-oxidoreductase, EC 1.2.1.-, 1.2.1.19, 1.2.1.3
   H2O + NAD + 4-Aminobutanal -> NADH + 2 H+ + GABA  (cytosol)
   Genes: 47715_._206_._peg_._2931

12. rxn05126, EC 1.2.1.-
   H2O + NAD + gamma-glutamyl-gamma-butyraldehyde -> NADH + 2 H+ + gamma-Glutamyl-GABA  (cytosol)
   Genes: 47715_._206_._peg_._2931

Subsystem: Arginine and proline metabolism